1-acyl-sn-glycerol-3-phosphate acyltransferase epsilon (gene AGPAT5, UniProt Q9NUQ2, HMDBP03003, locus 8p23.1); also called 1-AGP acyltransferase 5, 1-AGPAT 5, 1-acylglycerol-3-phosphate O-acyltransferase 5, LPAAT-epsilon, Lysophosphatidic acid acyltransferase epsilon (part 82 of 90)

Organism: Homo sapiens

Associated metabolites:
PA(20:0/22:5(4Z,7Z,10Z,13Z,16Z)); PA(20:0/22:5(4Z,7Z,10Z,13Z,19Z)-O(16,17)); PA(20:0/22:5(7Z,10Z,13Z,16Z,19Z)); PA(20:0/22:6(4Z,7Z,10Z,12E,16Z,19Z)-OH(14)); PA(20:0/22:6(4Z,7Z,10Z,13E,15E,19Z)-OH(17)); PA(20:0/22:6(4Z,7Z,10Z,13Z,16Z,19Z)); PA(20:0/22:6(4Z,7Z,11E,13Z,15E,19Z)-2OH(10S,17)); PA(20:0/22:6(4Z,8Z,10Z,13Z,16Z,19Z)-OH(7)); PA(20:0/22:6(5Z,7Z,10Z,13Z,16Z,19Z)-OH(4)); PA(20:0/22:6(5Z,8E,10Z,13Z,15E,19Z)-2OH(7S, 17S)); PA(20:0/24:0); PA(20:0/24:1(15Z)); PA(20:0/5-iso PGF2VI); PA(20:0/6 keto-PGF1alpha); PA(20:0/8:0); PA(20:0/a-13:0); PA(20:0/a-15:0); PA(20:0/a-17:0); PA(20:0/a-21:0); PA(20:0/a-25:0); PA(20:0/i-12:0); PA(20:0/i-13:0); PA(20:0/i-14:0); PA(20:0/i-15:0); PA(20:0/i-16:0); PA(20:0/i-17:0); PA(20:0/i-18:0); PA(20:0/i-19:0); PA(20:0/i-20:0); PA(20:0/i-21:0); PA(20:0/i-22:0); PA(20:0/i-24:0); PA(20:0/LTE4); PA(20:0/PGD1); PA(20:0/PGD2); PA(20:0/PGE1); PA(20:0/PGE2); PA(20:0/PGF1alpha); PA(20:0/PGF2alpha); PA(20:0/PGJ2); PA(20:0/TXB2); PA(20:1(11Z)/14:0); PA(20:1(11Z)/14:1(9Z)); PA(20:1(11Z)/15:0); PA(20:1(11Z)/16:0); PA(20:1(11Z)/16:1(9Z)); PA(20:1(11Z)/18:0); PA(20:1(11Z)/18:1(11Z)); PA(20:1(11Z)/18:1(12Z)-2OH(9,10)); PA(20:1(11Z)/18:1(12Z)-O(9S,10R)); PA(20:1(11Z)/18:1(9Z)); PA(20:1(11Z)/18:1(9Z)-O(12,13)); PA(20:1(11Z)/18:2(10E,12Z)+=O(9)); PA(20:1(11Z)/18:2(9Z,11E)+=O(13)); PA(20:1(11Z)/18:2(9Z,12Z)); PA(20:1(11Z)/18:3(10,12,15)-OH(9)); PA(20:1(11Z)/18:3(6Z,9Z,12Z)); PA(20:1(11Z)/18:3(9,11,15)-OH(13)); PA(20:1(11Z)/18:3(9Z,12Z,15Z)); PA(20:1(11Z)/18:4(6Z,9Z,12Z,15Z)); PA(20:1(11Z)/20:0); PA(20:1(11Z)/20:1(11Z)); PA(20:1(11Z)/20:2(11Z,14Z)); PA(20:1(11Z)/20:3(5Z,11Z,14Z)-O(8,9)); PA(20:1(11Z)/20:3(5Z,8Z,11Z)); PA(20:1(11Z)/20:3(5Z,8Z,11Z)-O(14R,15S)); PA(20:1(11Z)/20:3(5Z,8Z,14Z)-O(11S,12R)); PA(20:1(11Z)/20:3(6,8,11)-OH(5)); PA(20:1(11Z)/20:3(8Z,11Z,14Z)); PA(20:1(11Z)/20:3(8Z,11Z,14Z)-2OH(5,6)); PA(20:1(11Z)/20:3(8Z,11Z,14Z)-O(5,6)); PA(20:1(11Z)/20:4(5E,8Z,12Z,14Z)-OH(11R)); PA(20:1(11Z)/20:4(5Z,7E,11Z,14Z)-OH(9)); PA(20:1(11Z)/20:4(5Z,8Z,10E,14Z)-OH(12S)); PA(20:1(11Z)/20:4(5Z,8Z,11Z,13E)+=O(15)); PA(20:1(11Z)/20:4(5Z,8Z,11Z,13E)-OH(15S)); PA(20:1(11Z)/20:4(5Z,8Z,11Z,14Z)); PA(20:1(11Z)/20:4(5Z,8Z,11Z,14Z)-OH(16R)); PA(20:1(11Z)/20:4(5Z,8Z,11Z,14Z)-OH(17)); PA(20:1(11Z)/20:4(5Z,8Z,11Z,14Z)-OH(18R)); PA(20:1(11Z)/20:4(5Z,8Z,11Z,14Z)-OH(19S)); PA(20:1(11Z)/20:4(5Z,8Z,11Z,14Z)-OH(20)); PA(20:1(11Z)/20:4(6E,8Z,11Z,13E)-2OH(5S,15S)); PA(20:1(11Z)/20:4(6E,8Z,11Z,14Z)+=O(5)); PA(20:1(11Z)/20:4(6E,8Z,11Z,14Z)-OH(5S)); PA(20:1(11Z)/20:4(6Z,8E,10E,14Z)-2OH(5S,12R)); PA(20:1(11Z)/20:4(7E,9E,11Z,13E)-3OH(5S,6R,15S)); PA(20:1(11Z)/20:4(8Z,11Z,14Z,17Z)); PA(20:1(11Z)/20:4(8Z,11Z,14Z,17Z)-2OH(5S,6R)); PA(20:1(11Z)/20:5(5Z,8Z,10E,14Z,17Z)-OH(12)); PA(20:1(11Z)/20:5(5Z,8Z,11Z,14Z,16E)-OH(18)); PA(20:1(11Z)/20:5(5Z,8Z,11Z,14Z,16E)-OH(18R)); PA(20:1(11Z)/20:5(5Z,8Z,11Z,14Z,17Z)); PA(20:1(11Z)/20:5(6E,8Z,11Z,14Z,17Z)-OH(5)); PA(20:1(11Z)/20:5(7Z,9Z,11E,13E,17Z)-3OH(5,6,15)); PA(20:1(11Z)/22:0); PA(20:1(11Z)/22:1(13Z)); PA(20:1(11Z)/22:2(13Z,16Z)); PA(20:1(11Z)/22:4(7Z,10Z,13Z,16Z)); PA(20:1(11Z)/22:5(4Z,7Z,10Z,13Z,16Z)); PA(20:1(11Z)/22:5(4Z,7Z,10Z,13Z,19Z)-O(16,17)); PA(20:1(11Z)/22:5(7Z,10Z,13Z,16Z,19Z)); PA(20:1(11Z)/22:6(4Z,7Z,10Z,12E,16Z,19Z)-OH(14)); PA(20:1(11Z)/22:6(4Z,7Z,10Z,13E,15E,19Z)-OH(17)); PA(20:1(11Z)/22:6(4Z,7Z,10Z,13Z,16Z,19Z)); PA(20:1(11Z)/22:6(4Z,7Z,11E,13Z,15E,19Z)-2OH(10S,17)); PA(20:1(11Z)/22:6(4Z,8Z,10Z,13Z,16Z,19Z)-OH(7)); PA(20:1(11Z)/22:6(5Z,7Z,10Z,13Z,16Z,19Z)-OH(4)); PA(20:1(11Z)/22:6(5Z,8E,10Z,13Z,15E,19Z)-2OH(7S, 17S)); PA(20:1(11Z)/24:0); PA(20:1(11Z)/24:1(15Z)); PA(20:1(11Z)/5-iso PGF2VI); PA(20:1(11Z)/6 keto-PGF1alpha); PA(20:1(11Z)/LTE4); PA(20:1(11Z)/PGD1); PA(20:1(11Z)/PGD2); PA(20:1(11Z)/PGE1); PA(20:1(11Z)/PGE2); PA(20:1(11Z)/PGF1alpha); PA(20:1(11Z)/PGF2alpha); PA(20:1(11Z)/PGJ2); PA(20:1(11Z)/TXB2); PA(20:2(11Z,14Z)/14:0); PA(20:2(11Z,14Z)/14:1(9Z)); PA(20:2(11Z,14Z)/15:0); PA(20:2(11Z,14Z)/16:0); PA(20:2(11Z,14Z)/16:1(9Z)); PA(20:2(11Z,14Z)/18:0); PA(20:2(11Z,14Z)/18:1(11Z)); PA(20:2(11Z,14Z)/18:1(12Z)-2OH(9,10)); PA(20:2(11Z,14Z)/18:1(12Z)-O(9S,10R)); PA(20:2(11Z,14Z)/18:1(9Z)); PA(20:2(11Z,14Z)/18:1(9Z)-O(12,13)); PA(20:2(11Z,14Z)/18:2(10E,12Z)+=O(9)); PA(20:2(11Z,14Z)/18:2(9Z,11E)+=O(13)); PA(20:2(11Z,14Z)/18:2(9Z,12Z)); PA(20:2(11Z,14Z)/18:3(10,12,15)-OH(9)); PA(20:2(11Z,14Z)/18:3(6Z,9Z,12Z)); PA(20:2(11Z,14Z)/18:3(9,11,15)-OH(13)); PA(20:2(11Z,14Z)/18:3(9Z,12Z,15Z)); PA(20:2(11Z,14Z)/18:4(6Z,9Z,12Z,15Z)); PA(20:2(11Z,14Z)/20:0); PA(20:2(11Z,14Z)/20:1(11Z)); PA(20:2(11Z,14Z)/20:2(11Z,14Z)); PA(20:2(11Z,14Z)/20:3(5Z,11Z,14Z)-O(8,9)); PA(20:2(11Z,14Z)/20:3(5Z,8Z,11Z)); PA(20:2(11Z,14Z)/20:3(5Z,8Z,11Z)-O(14R,15S)); PA(20:2(11Z,14Z)/20:3(5Z,8Z,14Z)-O(11S,12R)); PA(20:2(11Z,14Z)/20:3(6,8,11)-OH(5)); PA(20:2(11Z,14Z)/20:3(8Z,11Z,14Z)); PA(20:2(11Z,14Z)/20:3(8Z,11Z,14Z)-2OH(5,6)); PA(20:2(11Z,14Z)/20:3(8Z,11Z,14Z)-O(5,6)); PA(20:2(11Z,14Z)/20:4(5E,8Z,12Z,14Z)-OH(11R)); PA(20:2(11Z,14Z)/20:4(5Z,7E,11Z,14Z)-OH(9)); PA(20:2(11Z,14Z)/20:4(5Z,8Z,10E,14Z)-OH(12S)); PA(20:2(11Z,14Z)/20:4(5Z,8Z,11Z,13E)+=O(15)); PA(20:2(11Z,14Z)/20:4(5Z,8Z,11Z,13E)-OH(15S)); PA(20:2(11Z,14Z)/20:4(5Z,8Z,11Z,14Z)); PA(20:2(11Z,14Z)/20:4(5Z,8Z,11Z,14Z)-OH(16R)); PA(20:2(11Z,14Z)/20:4(5Z,8Z,11Z,14Z)-OH(17)); PA(20:2(11Z,14Z)/20:4(5Z,8Z,11Z,14Z)-OH(18R)); PA(20:2(11Z,14Z)/20:4(5Z,8Z,11Z,14Z)-OH(19S)); PA(20:2(11Z,14Z)/20:4(5Z,8Z,11Z,14Z)-OH(20)); PA(20:2(11Z,14Z)/20:4(6E,8Z,11Z,13E)-2OH(5S,15S)); PA(20:2(11Z,14Z)/20:4(6E,8Z,11Z,14Z)+=O(5)); PA(20:2(11Z,14Z)/20:4(6E,8Z,11Z,14Z)-OH(5S)); PA(20:2(11Z,14Z)/20:4(6Z,8E,10E,14Z)-2OH(5S,12R)); PA(20:2(11Z,14Z)/20:4(7E,9E,11Z,13E)-3OH(5S,6R,15S)); PA(20:2(11Z,14Z)/20:4(8Z,11Z,14Z,17Z)); PA(20:2(11Z,14Z)/20:4(8Z,11Z,14Z,17Z)-2OH(5S,6R)); PA(20:2(11Z,14Z)/20:5(5Z,8Z,10E,14Z,17Z)-OH(12)); PA(20:2(11Z,14Z)/20:5(5Z,8Z,11Z,14Z,16E)-OH(18)); PA(20:2(11Z,14Z)/20:5(5Z,8Z,11Z,14Z,16E)-OH(18R)); PA(20:2(11Z,14Z)/20:5(5Z,8Z,11Z,14Z,17Z)); PA(20:2(11Z,14Z)/20:5(6E,8Z,11Z,14Z,17Z)-OH(5)); PA(20:2(11Z,14Z)/20:5(7Z,9Z,11E,13E,17Z)-3OH(5,6,15)); PA(20:2(11Z,14Z)/22:0); PA(20:2(11Z,14Z)/22:1(13Z)); PA(20:2(11Z,14Z)/22:2(13Z,16Z)); PA(20:2(11Z,14Z)/22:4(7Z,10Z,13Z,16Z)); PA(20:2(11Z,14Z)/22:5(4Z,7Z,10Z,13Z,16Z)); PA(20:2(11Z,14Z)/22:5(4Z,7Z,10Z,13Z,19Z)-O(16,17)); PA(20:2(11Z,14Z)/22:5(7Z,10Z,13Z,16Z,19Z)); PA(20:2(11Z,14Z)/22:6(4Z,7Z,10Z,12E,16Z,19Z)-OH(14)); PA(20:2(11Z,14Z)/22:6(4Z,7Z,10Z,13E,15E,19Z)-OH(17)); PA(20:2(11Z,14Z)/22:6(4Z,7Z,10Z,13Z,16Z,19Z)); PA(20:2(11Z,14Z)/22:6(4Z,7Z,11E,13Z,15E,19Z)-2OH(10S,17)); PA(20:2(11Z,14Z)/22:6(4Z,8Z,10Z,13Z,16Z,19Z)-OH(7)); PA(20:2(11Z,14Z)/22:6(5Z,7Z,10Z,13Z,16Z,19Z)-OH(4)); PA(20:2(11Z,14Z)/22:6(5Z,8E,10Z,13Z,15E,19Z)-2OH(7S, 17S)); PA(20:2(11Z,14Z)/24:0); PA(20:2(11Z,14Z)/24:1(15Z)); PA(20:2(11Z,14Z)/5-iso PGF2VI); PA(20:2(11Z,14Z)/6 keto-PGF1alpha); PA(20:2(11Z,14Z)/LTE4); PA(20:2(11Z,14Z)/PGD1); PA(20:2(11Z,14Z)/PGD2); PA(20:2(11Z,14Z)/PGE1); PA(20:2(11Z,14Z)/PGE2); PA(20:2(11Z,14Z)/PGF1alpha); PA(20:2(11Z,14Z)/PGF2alpha); PA(20:2(11Z,14Z)/PGJ2); PA(20:2(11Z,14Z)/TXB2); PA(20:3(5Z,11Z,14Z)-O(8,9)/10:0); PA(20:3(5Z,11Z,14Z)-O(8,9)/12:0); PA(20:3(5Z,11Z,14Z)-O(8,9)/13:0); PA(20:3(5Z,11Z,14Z)-O(8,9)/14:0); PA(20:3(5Z,11Z,14Z)-O(8,9)/14:1(9Z)); PA(20:3(5Z,11Z,14Z)-O(8,9)/15:0); PA(20:3(5Z,11Z,14Z)-O(8,9)/16:0); PA(20:3(5Z,11Z,14Z)-O(8,9)/16:1(9Z)); PA(20:3(5Z,11Z,14Z)-O(8,9)/17:0); PA(20:3(5Z,11Z,14Z)-O(8,9)/18:0); PA(20:3(5Z,11Z,14Z)-O(8,9)/18:1(11Z)); PA(20:3(5Z,11Z,14Z)-O(8,9)/18:1(9Z)); PA(20:3(5Z,11Z,14Z)-O(8,9)/18:2(9Z,11Z)); PA(20:3(5Z,11Z,14Z)-O(8,9)/18:2(9Z,12Z)); PA(20:3(5Z,11Z,14Z)-O(8,9)/18:3(6Z,9Z,12Z)); PA(20:3(5Z,11Z,14Z)-O(8,9)/18:3(9Z,12Z,15Z)); PA(20:3(5Z,11Z,14Z)-O(8,9)/18:4(6Z,9Z,12Z,15Z)); PA(20:3(5Z,11Z,14Z)-O(8,9)/19:0); PA(20:3(5Z,11Z,14Z)-O(8,9)/19:2(10Z,13Z)); PA(20:3(5Z,11Z,14Z)-O(8,9)/20:0); PA(20:3(5Z,11Z,14Z)-O(8,9)/20:1(11Z)); PA(20:3(5Z,11Z,14Z)-O(8,9)/20:2(11Z,14Z)); PA(20:3(5Z,11Z,14Z)-O(8,9)/20:3(5Z,8Z,11Z)); PA(20:3(5Z,11Z,14Z)-O(8,9)/20:3(8Z,11Z,14Z)); PA(20:3(5Z,11Z,14Z)-O(8,9)/20:4(5Z,8Z,11Z,14Z)); PA(20:3(5Z,11Z,14Z)-O(8,9)/20:4(8Z,11Z,14Z,17Z)); PA(20:3(5Z,11Z,14Z)-O(8,9)/20:5(5Z,8Z,11Z,14Z,17Z)); PA(20:3(5Z,11Z,14Z)-O(8,9)/21:0); PA(20:3(5Z,11Z,14Z)-O(8,9)/22:0); PA(20:3(5Z,11Z,14Z)-O(8,9)/22:1(13Z)); PA(20:3(5Z,11Z,14Z)-O(8,9)/22:2(13Z,16Z)); PA(20:3(5Z,11Z,14Z)-O(8,9)/22:4(7Z,10Z,13Z,16Z)); PA(20:3(5Z,11Z,14Z)-O(8,9)/22:5(4Z,7Z,10Z,13Z,16Z)); PA(20:3(5Z,11Z,14Z)-O(8,9)/22:5(7Z,10Z,13Z,16Z,19Z)); PA(20:3(5Z,11Z,14Z)-O(8,9)/22:6(4Z,7Z,10Z,13Z,16Z,19Z)); PA(20:3(5Z,11Z,14Z)-O(8,9)/24:0); PA(20:3(5Z,11Z,14Z)-O(8,9)/24:1(15Z)); PA(20:3(5Z,11Z,14Z)-O(8,9)/2:0); PA(20:3(5Z,11Z,14Z)-O(8,9)/8:0); PA(20:3(5Z,11Z,14Z)-O(8,9)/a-13:0); PA(20:3(5Z,11Z,14Z)-O(8,9)/a-15:0); PA(20:3(5Z,11Z,14Z)-O(8,9)/a-17:0); PA(20:3(5Z,11Z,14Z)-O(8,9)/a-21:0); PA(20:3(5Z,11Z,14Z)-O(8,9)/a-25:0); PA(20:3(5Z,11Z,14Z)-O(8,9)/i-12:0); PA(20:3(5Z,11Z,14Z)-O(8,9)/i-13:0); PA(20:3(5Z,11Z,14Z)-O(8,9)/i-14:0); PA(20:3(5Z,11Z,14Z)-O(8,9)/i-15:0); PA(20:3(5Z,11Z,14Z)-O(8,9)/i-16:0); PA(20:3(5Z,11Z,14Z)-O(8,9)/i-17:0); PA(20:3(5Z,11Z,14Z)-O(8,9)/i-18:0); PA(20:3(5Z,11Z,14Z)-O(8,9)/i-19:0); PA(20:3(5Z,11Z,14Z)-O(8,9)/i-20:0); PA(20:3(5Z,11Z,14Z)-O(8,9)/i-21:0); PA(20:3(5Z,11Z,14Z)-O(8,9)/i-22:0); PA(20:3(5Z,11Z,14Z)-O(8,9)/i-24:0); PA(20:3(5Z,11Z,14Z)-O(8,9)/P-16:0); PA(20:3(5Z,8Z,11Z)-O(14R,15S)/10:0); PA(20:3(5Z,8Z,11Z)-O(14R,15S)/12:0); PA(20:3(5Z,8Z,11Z)-O(14R,15S)/13:0); PA(20:3(5Z,8Z,11Z)-O(14R,15S)/14:0); PA(20:3(5Z,8Z,11Z)-O(14R,15S)/14:1(9Z)); PA(20:3(5Z,8Z,11Z)-O(14R,15S)/15:0); PA(20:3(5Z,8Z,11Z)-O(14R,15S)/16:0); PA(20:3(5Z,8Z,11Z)-O(14R,15S)/16:1(9Z)); PA(20:3(5Z,8Z,11Z)-O(14R,15S)/17:0); PA(20:3(5Z,8Z,11Z)-O(14R,15S)/18:0); PA(20:3(5Z,8Z,11Z)-O(14R,15S)/18:1(11Z)); PA(20:3(5Z,8Z,11Z)-O(14R,15S)/18:1(9Z)); PA(20:3(5Z,8Z,11Z)-O(14R,15S)/18:2(9Z,11Z)); PA(20:3(5Z,8Z,11Z)-O(14R,15S)/18:2(9Z,12Z)); PA(20:3(5Z,8Z,11Z)-O(14R,15S)/18:3(6Z,9Z,12Z)); PA(20:3(5Z,8Z,11Z)-O(14R,15S)/18:3(9Z,12Z,15Z)); PA(20:3(5Z,8Z,11Z)-O(14R,15S)/18:4(6Z,9Z,12Z,15Z)); PA(20:3(5Z,8Z,11Z)-O(14R,15S)/19:0); PA(20:3(5Z,8Z,11Z)-O(14R,15S)/19:2(10Z,13Z)); PA(20:3(5Z,8Z,11Z)-O(14R,15S)/20:0); PA(20:3(5Z,8Z,11Z)-O(14R,15S)/20:1(11Z)); PA(20:3(5Z,8Z,11Z)-O(14R,15S)/20:2(11Z,14Z)); PA(20:3(5Z,8Z,11Z)-O(14R,15S)/20:3(5Z,8Z,11Z)); PA(20:3(5Z,8Z,11Z)-O(14R,15S)/20:3(8Z,11Z,14Z)); PA(20:3(5Z,8Z,11Z)-O(14R,15S)/20:4(5Z,8Z,11Z,14Z)); PA(20:3(5Z,8Z,11Z)-O(14R,15S)/20:4(8Z,11Z,14Z,17Z)); PA(20:3(5Z,8Z,11Z)-O(14R,15S)/20:5(5Z,8Z,11Z,14Z,17Z)); PA(20:3(5Z,8Z,11Z)-O(14R,15S)/21:0); PA(20:3(5Z,8Z,11Z)-O(14R,15S)/22:0); PA(20:3(5Z,8Z,11Z)-O(14R,15S)/22:1(13Z)); PA(20:3(5Z,8Z,11Z)-O(14R,15S)/22:2(13Z,16Z)); PA(20:3(5Z,8Z,11Z)-O(14R,15S)/22:4(7Z,10Z,13Z,16Z)); PA(20:3(5Z,8Z,11Z)-O(14R,15S)/22:5(4Z,7Z,10Z,13Z,16Z)); PA(20:3(5Z,8Z,11Z)-O(14R,15S)/22:5(7Z,10Z,13Z,16Z,19Z)); PA(20:3(5Z,8Z,11Z)-O(14R,15S)/22:6(4Z,7Z,10Z,13Z,16Z,19Z)); PA(20:3(5Z,8Z,11Z)-O(14R,15S)/24:0); PA(20:3(5Z,8Z,11Z)-O(14R,15S)/24:1(15Z)); PA(20:3(5Z,8Z,11Z)-O(14R,15S)/2:0); PA(20:3(5Z,8Z,11Z)-O(14R,15S)/8:0); PA(20:3(5Z,8Z,11Z)-O(14R,15S)/a-13:0); PA(20:3(5Z,8Z,11Z)-O(14R,15S)/a-15:0); PA(20:3(5Z,8Z,11Z)-O(14R,15S)/a-17:0); PA(20:3(5Z,8Z,11Z)-O(14R,15S)/a-21:0); PA(20:3(5Z,8Z,11Z)-O(14R,15S)/a-25:0); PA(20:3(5Z,8Z,11Z)-O(14R,15S)/i-12:0); PA(20:3(5Z,8Z,11Z)-O(14R,15S)/i-13:0); PA(20:3(5Z,8Z,11Z)-O(14R,15S)/i-14:0); PA(20:3(5Z,8Z,11Z)-O(14R,15S)/i-15:0); PA(20:3(5Z,8Z,11Z)-O(14R,15S)/i-16:0); PA(20:3(5Z,8Z,11Z)-O(14R,15S)/i-17:0); PA(20:3(5Z,8Z,11Z)-O(14R,15S)/i-18:0); PA(20:3(5Z,8Z,11Z)-O(14R,15S)/i-19:0); PA(20:3(5Z,8Z,11Z)-O(14R,15S)/i-20:0); PA(20:3(5Z,8Z,11Z)-O(14R,15S)/i-21:0); PA(20:3(5Z,8Z,11Z)-O(14R,15S)/i-22:0); PA(20:3(5Z,8Z,11Z)-O(14R,15S)/i-24:0); PA(20:3(5Z,8Z,11Z)-O(14R,15S)/P-16:0); PA(20:3(5Z,8Z,11Z)/14:0); PA(20:3(5Z,8Z,11Z)/14:1(9Z)); PA(20:3(5Z,8Z,11Z)/15:0); PA(20:3(5Z,8Z,11Z)/16:0); PA(20:3(5Z,8Z,11Z)/16:1(9Z)); PA(20:3(5Z,8Z,11Z)/18:0); PA(20:3(5Z,8Z,11Z)/18:1(11Z)); PA(20:3(5Z,8Z,11Z)/18:1(12Z)-2OH(9,10)); PA(20:3(5Z,8Z,11Z)/18:1(12Z)-O(9S,10R)); PA(20:3(5Z,8Z,11Z)/18:1(9Z)); PA(20:3(5Z,8Z,11Z)/18:1(9Z)-O(12,13)); PA(20:3(5Z,8Z,11Z)/18:2(10E,12Z)+=O(9)); PA(20:3(5Z,8Z,11Z)/18:2(9Z,11E)+=O(13)); PA(20:3(5Z,8Z,11Z)/18:2(9Z,12Z)); PA(20:3(5Z,8Z,11Z)/18:3(10,12,15)-OH(9)); PA(20:3(5Z,8Z,11Z)/18:3(6Z,9Z,12Z)); PA(20:3(5Z,8Z,11Z)/18:3(9,11,15)-OH(13)); PA(20:3(5Z,8Z,11Z)/18:3(9Z,12Z,15Z)); PA(20:3(5Z,8Z,11Z)/18:4(6Z,9Z,12Z,15Z)); PA(20:3(5Z,8Z,11Z)/20:0); PA(20:3(5Z,8Z,11Z)/20:1(11Z)); PA(20:3(5Z,8Z,11Z)/20:2(11Z,14Z)); PA(20:3(5Z,8Z,11Z)/20:3(5Z,11Z,14Z)-O(8,9)); PA(20:3(5Z,8Z,11Z)/20:3(5Z,8Z,11Z)); PA(20:3(5Z,8Z,11Z)/20:3(5Z,8Z,11Z)-O(14R,15S)); PA(20:3(5Z,8Z,11Z)/20:3(5Z,8Z,14Z)-O(11S,12R)); PA(20:3(5Z,8Z,11Z)/20:3(6,8,11)-OH(5)); PA(20:3(5Z,8Z,11Z)/20:3(8Z,11Z,14Z)); PA(20:3(5Z,8Z,11Z)/20:3(8Z,11Z,14Z)-2OH(5,6)); PA(20:3(5Z,8Z,11Z)/20:3(8Z,11Z,14Z)-O(5,6)); PA(20:3(5Z,8Z,11Z)/20:4(5E,8Z,12Z,14Z)-OH(11R)); PA(20:3(5Z,8Z,11Z)/20:4(5Z,7E,11Z,14Z)-OH(9)); PA(20:3(5Z,8Z,11Z)/20:4(5Z,8Z,10E,14Z)-OH(12S)); PA(20:3(5Z,8Z,11Z)/20:4(5Z,8Z,11Z,13E)+=O(15)); PA(20:3(5Z,8Z,11Z)/20:4(5Z,8Z,11Z,13E)-OH(15S)); PA(20:3(5Z,8Z,11Z)/20:4(5Z,8Z,11Z,14Z)); PA(20:3(5Z,8Z,11Z)/20:4(5Z,8Z,11Z,14Z)-OH(16R)); PA(20:3(5Z,8Z,11Z)/20:4(5Z,8Z,11Z,14Z)-OH(17)); PA(20:3(5Z,8Z,11Z)/20:4(5Z,8Z,11Z,14Z)-OH(18R)); PA(20:3(5Z,8Z,11Z)/20:4(5Z,8Z,11Z,14Z)-OH(19S)); PA(20:3(5Z,8Z,11Z)/20:4(5Z,8Z,11Z,14Z)-OH(20)); PA(20:3(5Z,8Z,11Z)/20:4(6E,8Z,11Z,13E)-2OH(5S,15S)); PA(20:3(5Z,8Z,11Z)/20:4(6E,8Z,11Z,14Z)+=O(5)); PA(20:3(5Z,8Z,11Z)/20:4(6E,8Z,11Z,14Z)-OH(5S)); PA(20:3(5Z,8Z,11Z)/20:4(6Z,8E,10E,14Z)-2OH(5S,12R)); PA(20:3(5Z,8Z,11Z)/20:4(7E,9E,11Z,13E)-3OH(5S,6R,15S)); PA(20:3(5Z,8Z,11Z)/20:4(8Z,11Z,14Z,17Z)); PA(20:3(5Z,8Z,11Z)/20:4(8Z,11Z,14Z,17Z)-2OH(5S,6R)); PA(20:3(5Z,8Z,11Z)/20:5(5Z,8Z,10E,14Z,17Z)-OH(12)); PA(20:3(5Z,8Z,11Z)/20:5(5Z,8Z,11Z,14Z,16E)-OH(18)); PA(20:3(5Z,8Z,11Z)/20:5(5Z,8Z,11Z,14Z,16E)-OH(18R)); PA(20:3(5Z,8Z,11Z)/20:5(5Z,8Z,11Z,14Z,17Z)); PA(20:3(5Z,8Z,11Z)/20:5(6E,8Z,11Z,14Z,17Z)-OH(5)); PA(20:3(5Z,8Z,11Z)/20:5(7Z,9Z,11E,13E,17Z)-3OH(5,6,15)); PA(20:3(5Z,8Z,11Z)/22:0); PA(20:3(5Z,8Z,11Z)/22:1(13Z)); PA(20:3(5Z,8Z,11Z)/22:2(13Z,16Z)); PA(20:3(5Z,8Z,11Z)/22:4(7Z,10Z,13Z,16Z)); PA(20:3(5Z,8Z,11Z)/22:5(4Z,7Z,10Z,13Z,16Z)); PA(20:3(5Z,8Z,11Z)/22:5(4Z,7Z,10Z,13Z,19Z)-O(16,17)); PA(20:3(5Z,8Z,11Z)/22:5(7Z,10Z,13Z,16Z,19Z)); PA(20:3(5Z,8Z,11Z)/22:6(4Z,7Z,10Z,12E,16Z,19Z)-OH(14)); PA(20:3(5Z,8Z,11Z)/22:6(4Z,7Z,10Z,13E,15E,19Z)-OH(17)); PA(20:3(5Z,8Z,11Z)/22:6(4Z,7Z,10Z,13Z,16Z,19Z)); PA(20:3(5Z,8Z,11Z)/22:6(4Z,7Z,11E,13Z,15E,19Z)-2OH(10S,17)); PA(20:3(5Z,8Z,11Z)/22:6(4Z,8Z,10Z,13Z,16Z,19Z)-OH(7)); PA(20:3(5Z,8Z,11Z)/22:6(5Z,7Z,10Z,13Z,16Z,19Z)-OH(4)); PA(20:3(5Z,8Z,11Z)/22:6(5Z,8E,10Z,13Z,15E,19Z)-2OH(7S, 17S)); PA(20:3(5Z,8Z,11Z)/24:0); PA(20:3(5Z,8Z,11Z)/24:1(15Z)); PA(20:3(5Z,8Z,11Z)/5-iso PGF2VI); PA(20:3(5Z,8Z,11Z)/6 keto-PGF1alpha); PA(20:3(5Z,8Z,11Z)/LTE4); PA(20:3(5Z,8Z,11Z)/PGD1); PA(20:3(5Z,8Z,11Z)/PGD2); PA(20:3(5Z,8Z,11Z)/PGE1); PA(20:3(5Z,8Z,11Z)/PGE2); PA(20:3(5Z,8Z,11Z)/PGF1alpha); PA(20:3(5Z,8Z,11Z)/PGF2alpha); PA(20:3(5Z,8Z,11Z)/PGJ2); PA(20:3(5Z,8Z,11Z)/TXB2); PA(20:3(5Z,8Z,14Z)-O(11S,12R)/10:0); PA(20:3(5Z,8Z,14Z)-O(11S,12R)/12:0); PA(20:3(5Z,8Z,14Z)-O(11S,12R)/13:0); PA(20:3(5Z,8Z,14Z)-O(11S,12R)/14:0); PA(20:3(5Z,8Z,14Z)-O(11S,12R)/14:1(9Z)); PA(20:3(5Z,8Z,14Z)-O(11S,12R)/15:0); PA(20:3(5Z,8Z,14Z)-O(11S,12R)/16:0); PA(20:3(5Z,8Z,14Z)-O(11S,12R)/16:1(9Z)); PA(20:3(5Z,8Z,14Z)-O(11S,12R)/17:0); PA(20:3(5Z,8Z,14Z)-O(11S,12R)/18:0); PA(20:3(5Z,8Z,14Z)-O(11S,12R)/18:1(11Z)); PA(20:3(5Z,8Z,14Z)-O(11S,12R)/18:1(9Z)); PA(20:3(5Z,8Z,14Z)-O(11S,12R)/18:2(9Z,11Z)); PA(20:3(5Z,8Z,14Z)-O(11S,12R)/18:2(9Z,12Z)); PA(20:3(5Z,8Z,14Z)-O(11S,12R)/18:3(6Z,9Z,12Z)); PA(20:3(5Z,8Z,14Z)-O(11S,12R)/18:3(9Z,12Z,15Z)); PA(20:3(5Z,8Z,14Z)-O(11S,12R)/18:4(6Z,9Z,12Z,15Z)); PA(20:3(5Z,8Z,14Z)-O(11S,12R)/19:0); PA(20:3(5Z,8Z,14Z)-O(11S,12R)/19:2(10Z,13Z)); PA(20:3(5Z,8Z,14Z)-O(11S,12R)/20:0); PA(20:3(5Z,8Z,14Z)-O(11S,12R)/20:1(11Z)); PA(20:3(5Z,8Z,14Z)-O(11S,12R)/20:2(11Z,14Z)); PA(20:3(5Z,8Z,14Z)-O(11S,12R)/20:3(5Z,8Z,11Z)); PA(20:3(5Z,8Z,14Z)-O(11S,12R)/20:3(8Z,11Z,14Z)); PA(20:3(5Z,8Z,14Z)-O(11S,12R)/20:4(5Z,8Z,11Z,14Z)); PA(20:3(5Z,8Z,14Z)-O(11S,12R)/20:4(8Z,11Z,14Z,17Z)); PA(20:3(5Z,8Z,14Z)-O(11S,12R)/20:5(5Z,8Z,11Z,14Z,17Z)); PA(20:3(5Z,8Z,14Z)-O(11S,12R)/21:0); PA(20:3(5Z,8Z,14Z)-O(11S,12R)/22:0); PA(20:3(5Z,8Z,14Z)-O(11S,12R)/22:1(13Z)); PA(20:3(5Z,8Z,14Z)-O(11S,12R)/22:2(13Z,16Z)); PA(20:3(5Z,8Z,14Z)-O(11S,12R)/22:4(7Z,10Z,13Z,16Z)); PA(20:3(5Z,8Z,14Z)-O(11S,12R)/22:5(4Z,7Z,10Z,13Z,16Z)); PA(20:3(5Z,8Z,14Z)-O(11S,12R)/22:5(7Z,10Z,13Z,16Z,19Z)); PA(20:3(5Z,8Z,14Z)-O(11S,12R)/22:6(4Z,7Z,10Z,13Z,16Z,19Z)); PA(20:3(5Z,8Z,14Z)-O(11S,12R)/24:0); PA(20:3(5Z,8Z,14Z)-O(11S,12R)/24:1(15Z)); PA(20:3(5Z,8Z,14Z)-O(11S,12R)/2:0); PA(20:3(5Z,8Z,14Z)-O(11S,12R)/8:0); PA(20:3(5Z,8Z,14Z)-O(11S,12R)/a-13:0); PA(20:3(5Z,8Z,14Z)-O(11S,12R)/a-15:0); PA(20:3(5Z,8Z,14Z)-O(11S,12R)/a-17:0); PA(20:3(5Z,8Z,14Z)-O(11S,12R)/a-21:0); PA(20:3(5Z,8Z,14Z)-O(11S,12R)/a-25:0); PA(20:3(5Z,8Z,14Z)-O(11S,12R)/i-12:0); PA(20:3(5Z,8Z,14Z)-O(11S,12R)/i-13:0); PA(20:3(5Z,8Z,14Z)-O(11S,12R)/i-14:0); PA(20:3(5Z,8Z,14Z)-O(11S,12R)/i-15:0); PA(20:3(5Z,8Z,14Z)-O(11S,12R)/i-16:0); PA(20:3(5Z,8Z,14Z)-O(11S,12R)/i-17:0); PA(20:3(5Z,8Z,14Z)-O(11S,12R)/i-18:0); PA(20:3(5Z,8Z,14Z)-O(11S,12R)/i-19:0); PA(20:3(5Z,8Z,14Z)-O(11S,12R)/i-20:0); PA(20:3(5Z,8Z,14Z)-O(11S,12R)/i-21:0); PA(20:3(5Z,8Z,14Z)-O(11S,12R)/i-22:0); PA(20:3(5Z,8Z,14Z)-O(11S,12R)/i-24:0); PA(20:3(5Z,8Z,14Z)-O(11S,12R)/P-16:0); PA(20:3(6,8,11)-OH(5)/10:0); PA(20:3(6,8,11)-OH(5)/12:0); PA(20:3(6,8,11)-OH(5)/13:0); PA(20:3(6,8,11)-OH(5)/14:0); PA(20:3(6,8,11)-OH(5)/14:1(9Z)); PA(20:3(6,8,11)-OH(5)/15:0); PA(20:3(6,8,11)-OH(5)/16:0); PA(20:3(6,8,11)-OH(5)/16:1(9Z)); PA(20:3(6,8,11)-OH(5)/17:0); PA(20:3(6,8,11)-OH(5)/18:0); PA(20:3(6,8,11)-OH(5)/18:1(11Z)); PA(20:3(6,8,11)-OH(5)/18:1(9Z)); PA(20:3(6,8,11)-OH(5)/18:2(9Z,11Z)); PA(20:3(6,8,11)-OH(5)/18:2(9Z,12Z)); PA(20:3(6,8,11)-OH(5)/18:3(6Z,9Z,12Z)); PA(20:3(6,8,11)-OH(5)/18:3(9Z,12Z,15Z)); PA(20:3(6,8,11)-OH(5)/18:4(6Z,9Z,12Z,15Z)); PA(20:3(6,8,11)-OH(5)/19:0); PA(20:3(6,8,11)-OH(5)/19:2(10Z,13Z)); PA(20:3(6,8,11)-OH(5)/20:0); PA(20:3(6,8,11)-OH(5)/20:1(11Z)); PA(20:3(6,8,11)-OH(5)/20:2(11Z,14Z)); PA(20:3(6,8,11)-OH(5)/20:3(5Z,8Z,11Z)); PA(20:3(6,8,11)-OH(5)/20:3(8Z,11Z,14Z)); PA(20:3(6,8,11)-OH(5)/20:4(5Z,8Z,11Z,14Z)); PA(20:3(6,8,11)-OH(5)/20:4(8Z,11Z,14Z,17Z)); PA(20:3(6,8,11)-OH(5)/20:5(5Z,8Z,11Z,14Z,17Z)); PA(20:3(6,8,11)-OH(5)/21:0); PA(20:3(6,8,11)-OH(5)/22:0); PA(20:3(6,8,11)-OH(5)/22:1(13Z)); PA(20:3(6,8,11)-OH(5)/22:2(13Z,16Z)); PA(20:3(6,8,11)-OH(5)/22:4(7Z,10Z,13Z,16Z)); PA(20:3(6,8,11)-OH(5)/22:5(4Z,7Z,10Z,13Z,16Z)); PA(20:3(6,8,11)-OH(5)/22:5(7Z,10Z,13Z,16Z,19Z)); PA(20:3(6,8,11)-OH(5)/22:6(4Z,7Z,10Z,13Z,16Z,19Z)); PA(20:3(6,8,11)-OH(5)/24:0); PA(20:3(6,8,11)-OH(5)/24:1(15Z)); PA(20:3(6,8,11)-OH(5)/2:0); PA(20:3(6,8,11)-OH(5)/8:0); PA(20:3(6,8,11)-OH(5)/a-13:0); PA(20:3(6,8,11)-OH(5)/a-15:0); PA(20:3(6,8,11)-OH(5)/a-17:0); PA(20:3(6,8,11)-OH(5)/a-21:0); PA(20:3(6,8,11)-OH(5)/a-25:0); PA(20:3(6,8,11)-OH(5)/i-12:0); PA(20:3(6,8,11)-OH(5)/i-13:0); PA(20:3(6,8,11)-OH(5)/i-14:0); PA(20:3(6,8,11)-OH(5)/i-15:0); PA(20:3(6,8,11)-OH(5)/i-16:0); PA(20:3(6,8,11)-OH(5)/i-17:0); PA(20:3(6,8,11)-OH(5)/i-18:0); PA(20:3(6,8,11)-OH(5)/i-19:0); PA(20:3(6,8,11)-OH(5)/i-20:0); PA(20:3(6,8,11)-OH(5)/i-21:0); PA(20:3(6,8,11)-OH(5)/i-22:0); PA(20:3(6,8,11)-OH(5)/i-24:0); PA(20:3(6,8,11)-OH(5)/P-16:0); PA(20:3(8Z,11Z,14Z)-2OH(5,6)/10:0); PA(20:3(8Z,11Z,14Z)-2OH(5,6)/12:0); PA(20:3(8Z,11Z,14Z)-2OH(5,6)/13:0); PA(20:3(8Z,11Z,14Z)-2OH(5,6)/14:0); PA(20:3(8Z,11Z,14Z)-2OH(5,6)/14:1(9Z)); PA(20:3(8Z,11Z,14Z)-2OH(5,6)/15:0); PA(20:3(8Z,11Z,14Z)-2OH(5,6)/16:0); PA(20:3(8Z,11Z,14Z)-2OH(5,6)/16:1(9Z)); PA(20:3(8Z,11Z,14Z)-2OH(5,6)/17:0); PA(20:3(8Z,11Z,14Z)-2OH(5,6)/18:0); PA(20:3(8Z,11Z,14Z)-2OH(5,6)/18:1(11Z)); PA(20:3(8Z,11Z,14Z)-2OH(5,6)/18:1(9Z)); PA(20:3(8Z,11Z,14Z)-2OH(5,6)/18:2(9Z,11Z)); PA(20:3(8Z,11Z,14Z)-2OH(5,6)/18:2(9Z,12Z)); PA(20:3(8Z,11Z,14Z)-2OH(5,6)/18:3(6Z,9Z,12Z)); PA(20:3(8Z,11Z,14Z)-2OH(5,6)/18:3(9Z,12Z,15Z)); PA(20:3(8Z,11Z,14Z)-2OH(5,6)/18:4(6Z,9Z,12Z,15Z)); PA(20:3(8Z,11Z,14Z)-2OH(5,6)/19:0); PA(20:3(8Z,11Z,14Z)-2OH(5,6)/19:2(10Z,13Z)); PA(20:3(8Z,11Z,14Z)-2OH(5,6)/20:0); PA(20:3(8Z,11Z,14Z)-2OH(5,6)/20:1(11Z)); PA(20:3(8Z,11Z,14Z)-2OH(5,6)/20:2(11Z,14Z)); PA(20:3(8Z,11Z,14Z)-2OH(5,6)/20:3(5Z,8Z,11Z)); PA(20:3(8Z,11Z,14Z)-2OH(5,6)/20:3(8Z,11Z,14Z)); PA(20:3(8Z,11Z,14Z)-2OH(5,6)/20:4(5Z,8Z,11Z,14Z)); PA(20:3(8Z,11Z,14Z)-2OH(5,6)/20:4(8Z,11Z,14Z,17Z)); PA(20:3(8Z,11Z,14Z)-2OH(5,6)/20:5(5Z,8Z,11Z,14Z,17Z)); PA(20:3(8Z,11Z,14Z)-2OH(5,6)/21:0); PA(20:3(8Z,11Z,14Z)-2OH(5,6)/22:0); PA(20:3(8Z,11Z,14Z)-2OH(5,6)/22:1(13Z)); PA(20:3(8Z,11Z,14Z)-2OH(5,6)/22:2(13Z,16Z)); PA(20:3(8Z,11Z,14Z)-2OH(5,6)/22:4(7Z,10Z,13Z,16Z)); PA(20:3(8Z,11Z,14Z)-2OH(5,6)/22:5(4Z,7Z,10Z,13Z,16Z)); PA(20:3(8Z,11Z,14Z)-2OH(5,6)/22:5(7Z,10Z,13Z,16Z,19Z)); PA(20:3(8Z,11Z,14Z)-2OH(5,6)/22:6(4Z,7Z,10Z,13Z,16Z,19Z)); PA(20:3(8Z,11Z,14Z)-2OH(5,6)/24:0); PA(20:3(8Z,11Z,14Z)-2OH(5,6)/24:1(15Z)); PA(20:3(8Z,11Z,14Z)-2OH(5,6)/2:0); PA(20:3(8Z,11Z,14Z)-2OH(5,6)/8:0); PA(20:3(8Z,11Z,14Z)-2OH(5,6)/a-13:0); PA(20:3(8Z,11Z,14Z)-2OH(5,6)/a-15:0); PA(20:3(8Z,11Z,14Z)-2OH(5,6)/a-17:0); PA(20:3(8Z,11Z,14Z)-2OH(5,6)/a-21:0); PA(20:3(8Z,11Z,14Z)-2OH(5,6)/a-25:0); PA(20:3(8Z,11Z,14Z)-2OH(5,6)/i-12:0); PA(20:3(8Z,11Z,14Z)-2OH(5,6)/i-13:0); PA(20:3(8Z,11Z,14Z)-2OH(5,6)/i-14:0); PA(20:3(8Z,11Z,14Z)-2OH(5,6)/i-15:0); PA(20:3(8Z,11Z,14Z)-2OH(5,6)/i-16:0); PA(20:3(8Z,11Z,14Z)-2OH(5,6)/i-17:0); PA(20:3(8Z,11Z,14Z)-2OH(5,6)/i-18:0); PA(20:3(8Z,11Z,14Z)-2OH(5,6)/i-19:0); PA(20:3(8Z,11Z,14Z)-2OH(5,6)/i-20:0); PA(20:3(8Z,11Z,14Z)-2OH(5,6)/i-21:0); PA(20:3(8Z,11Z,14Z)-2OH(5,6)/i-22:0); PA(20:3(8Z,11Z,14Z)-2OH(5,6)/i-24:0); PA(20:3(8Z,11Z,14Z)-2OH(5,6)/P-16:0); PA(20:3(8Z,11Z,14Z)-O(5,6)/10:0); PA(20:3(8Z,11Z,14Z)-O(5,6)/12:0); PA(20:3(8Z,11Z,14Z)-O(5,6)/13:0); PA(20:3(8Z,11Z,14Z)-O(5,6)/14:0); PA(20:3(8Z,11Z,14Z)-O(5,6)/14:1(9Z)); PA(20:3(8Z,11Z,14Z)-O(5,6)/15:0); PA(20:3(8Z,11Z,14Z)-O(5,6)/16:0); PA(20:3(8Z,11Z,14Z)-O(5,6)/16:1(9Z)); PA(20:3(8Z,11Z,14Z)-O(5,6)/17:0); PA(20:3(8Z,11Z,14Z)-O(5,6)/18:0); PA(20:3(8Z,11Z,14Z)-O(5,6)/18:1(11Z)); PA(20:3(8Z,11Z,14Z)-O(5,6)/18:1(9Z)); PA(20:3(8Z,11Z,14Z)-O(5,6)/18:2(9Z,11Z)); PA(20:3(8Z,11Z,14Z)-O(5,6)/18:2(9Z,12Z)); PA(20:3(8Z,11Z,14Z)-O(5,6)/18:3(6Z,9Z,12Z)); PA(20:3(8Z,11Z,14Z)-O(5,6)/18:3(9Z,12Z,15Z)); PA(20:3(8Z,11Z,14Z)-O(5,6)/18:4(6Z,9Z,12Z,15Z)); PA(20:3(8Z,11Z,14Z)-O(5,6)/19:0); PA(20:3(8Z,11Z,14Z)-O(5,6)/19:2(10Z,13Z)); PA(20:3(8Z,11Z,14Z)-O(5,6)/20:0); PA(20:3(8Z,11Z,14Z)-O(5,6)/20:1(11Z)); PA(20:3(8Z,11Z,14Z)-O(5,6)/20:2(11Z,14Z)); PA(20:3(8Z,11Z,14Z)-O(5,6)/20:3(5Z,8Z,11Z)); PA(20:3(8Z,11Z,14Z)-O(5,6)/20:3(8Z,11Z,14Z)); PA(20:3(8Z,11Z,14Z)-O(5,6)/20:4(5Z,8Z,11Z,14Z)); PA(20:3(8Z,11Z,14Z)-O(5,6)/20:4(8Z,11Z,14Z,17Z)); PA(20:3(8Z,11Z,14Z)-O(5,6)/20:5(5Z,8Z,11Z,14Z,17Z)); PA(20:3(8Z,11Z,14Z)-O(5,6)/21:0); PA(20:3(8Z,11Z,14Z)-O(5,6)/22:0); PA(20:3(8Z,11Z,14Z)-O(5,6)/22:1(13Z)); PA(20:3(8Z,11Z,14Z)-O(5,6)/22:2(13Z,16Z))